One subsystem of Path2Models BMID000000140336, a genome-scale metabolic model of Methanohalobium evestigatum (strain DSM 3721 / OCM 161 / Z-7303): 9 reactions and 14 genes.
The model assigns no subsystems; reactions are grouped by the KEGG pathway of their KEGG reaction, so a group may be only a fragment of its pathway. Arrows are two-way because the pipeline did not curate directions.

1. alpha-D-Glucose 6-phosphate ketol-isomerase, EC 5.3.1.9
   beta-D-fructofuranose 6-phosphate(2-) <-> alpha-D-glucose 6-phosphate(2-)  (intracellular)
   Genes: METEV_RS10405 [Metev_2076] or MetaCyc_GHG3_2131_MONOMER

2. alpha-D-Glucose 1-phosphate 1,6-phosphomutase, EC 5.4.2.10, 5.4.2.2, 5.4.2.5, 5.4.2.6, 5.4.2.8
   alpha-D-glucose 6-phosphate(2-) <-> alpha-D-glucose 1-phosphate(2-)  (intracellular)
   Genes: glmM [Metev_0128] or MetaCyc_GHG3_2334_MONOMER or MetaCyc_GHG3_133_MONOMER

3. 1,4-alpha-D-Glucan:orthophosphate alpha-D-glucosyltransferase, EC 2.4.1.1
   linear maltodextrin + alpha-D-glucose 1-phosphate(2-) <-> starch + phosphate  (intracellular)
   Genes: glgP [Metev_0787]

4. 1,4-alpha-D-Glucan glucanohydrolase, EC 3.2.1.1
   starch <-> starch + H2O  (intracellular)
   Genes: METEV_RS06600 [Metev_1329] or METEV_RS06605 [Metev_1330]

5. ATP:alpha-D-glucose 6-phosphotransferase, EC 2.7.1.1, 2.7.1.2
   H(+) + alpha-D-glucose 6-phosphate(2-) + ADP <-> ATP + alpha-D-glucose  (intracellular)
   Genes: pfkC [Metev_0816] or METEV_RS04040 [Metev_0817]

6. alpha-D-Glucose 6-phosphate phosphohydrolase, EC 3.1.3.9
   H2O + alpha-D-glucose 6-phosphate(2-) <-> phosphate + alpha-D-glucose  (intracellular)
   Genes: pfkC [Metev_0816] or METEV_RS04040 [Metev_0817]

7. UDP-glucose:NAD+ 6-oxidoreductase, EC 1.1.1.22
   H2O + UDP-D-glucose(2-) + 2 NAD(+) <-> 3 H(+) + 2 NADH(2-) + UDP-alpha-D-glucuronate(3-)  (intracellular)
   Genes: METEV_RS00285 [Metev_0052] or MetaCyc_GHG3_57_MONOMER

8. UDP-glucuronate 4-epimerase, EC 5.1.3.6
   UDP-alpha-D-galacturonate <-> UDP-alpha-D-glucuronate(3-)  (intracellular)
   Genes: METEV_RS06210 [Metev_1252]

9. 1,4-(1,3;1,4)-beta-D-Glucan 4-glucanohydrolase, EC 3.2.1.4, 3.2.1.91
   H2O + Cellulose <-> cellobiose + Cellulose  (intracellular)
   Genes: METEV_RS03655 [Metev_0742]

Subsystem: Starch and sucrose metabolism